EMBL GEMs Alcaligenes faecalis ZD02, a genome-scale metabolic model of Alcaligenes faecalis ZD02: subsystems with one or two reactions
The model file names no subsystems; reactions are grouped by the subsystem or pathway that their identifiers have in BiGG, VMH, KEGG or MetaCyc, so a group may be only a fragment of its pathway.

1. 3-oxoadipyl-CoA thiolase, EC 2.3.1.174
   CoA + 3-Oxoadipyl-CoA → Acetyl-CoA + Succinyl-CoA  (cytosol)
   Genes: pcaF or UZ73_RS04355
Subsystem: Benzoate degradation

1. 4-Aminobutyraldehyde:NAD+ oxidoreductase, EC 1.2.1.3
   4-Aminobutanal + H2O + NADP+ → 4-Aminobutanoate + 2 H+ + NADPH  (cytosol)
   Genes: exaC
Subsystem: Urea cycle and metabolism of amino groups

1. Phosphoacetylglucosamine mutase, EC 5.4.2.3
   N-Acetyl-D-glucosamine 6-phosphate ⇌ N-Acetyl-D-glucosamine 1-phosphate  (cytosol)
Subsystem: Aminosugars metabolism

1. Acylphosphatase (2), EC 3.6.1.7
   Acetyl phosphate + H2O → Acetate + H+ + Phosphate  (cytosol)
   Genes: UZ73_RS09640
Subsystem: Pyruvate Met

1. Adenosine kinase
   Adenosine + GTP → AMP + GDP + H+  (cytosol)
   Genes: UZ73_RS13780
2. Adenosine kinase
   Adenosine + DGTP → AMP + DGDP + H+  (cytosol)
   Genes: UZ73_RS13780
Subsystem: Purine synthesis

1. 4 amino 5 hydroxymethyl 2 methylpyrimidine synthetase
   5-amino-1-(5-phospho-D-ribosyl)imidazole + 2 H+ → 4-Amino-5-hydroxymethyl-2-methylpyrimidine + Glycolaldehyde + Phosphate  (cytosol)
Subsystem: Thiamine metabolism

1. Phosphoribosylaminoimidazole carboxylase  ATP dependent
   5-amino-1-(5-phospho-D-ribosyl)imidazole + ATP + CO2 + H2O → 5-amino-1-(5-phospho-D-ribosyl)imidazole-4-carboxylate + ADP + 2 H+ + Phosphate  (cytosol)
   Genes: purE and UZ73_RS06915
Subsystem: Purine metabolism (De novo)

1. Phosphoribosylaminoimidazole carboxylase, EC 4.1.1.21
   5-amino-1-(5-phospho-D-ribosyl)imidazole + CO2 ⇌ 5-amino-1-(5-phospho-D-ribosyl)imidazole-4-carboxylate + H+  (cytosol)
   Genes: purE
Subsystem: IMP Biosynthesis

1. Pyruvate dehydrogenase (dihydrolipoamide dehydrogenase) reversible, EC 1.8.1.4
   NAD+ + Dihydrolipoamide → H+ + NADH + Lipoamide  (cytosol)
   Genes: lpdA
2. Oxoglutarate dehydrogenase (lipoamide), EC 1.2.4.2
   2-Oxoglutarate + H+ + Lipoamide ⇌ CO2 + S Succinyldihydrolipoamide  (cytosol)
   Genes: UZ73_RS05380
Subsystem: TCA cycle

1. D-alanine transaminase, EC 2.6.1.21
   2-Oxoglutarate + D-Alanine ⇌ D-Glutamate + Pyruvate  (cytosol)
   Genes: UZ73_RS09410
Subsystem: Stickland Reaction

1. Alcohol dehydrogenase  glycerol  NADP, EC 1.1.1.72
   D-Glyceraldehyde + H+ + NADPH → Glycerol + NADP+  (cytosol)
   Genes: UZ73_RS17715
2. D-Glyceraldehyde dehydrogenase, EC 1.2.1.3
   D-Glyceraldehyde + H2O + NAD+ → (R)-Glycerate + 2 H+ + NADH  (cytosol)
   Genes: exaC or UZ73_RS08900
Subsystem: Glycerolipid metabolism

1. Aldehyde dehydrogenase  formaldehyde  NAD, EC 1.2.1.46
   Formaldehyde + H2O + NAD+ → Formate + 2 H+ + NADH  (cytosol)
   Genes: UZ73_RS08900
Subsystem: Redox Metabolism

1. FMNH2 dependent monooxygenase
   Reduced FMN + O2 + Taurine → Aminoacetaldehyde + FMN + H+ + H2O + Sulfite  (cytosol)
   Genes: ssuD
2. Aminoacetaldehyde oxidation
   Aminoacetaldehyde + H2O + NAD+ → Glycine + 2 H+ + NADH  (cytosol)
   Genes: exaC
Subsystem: Sulfur metabolism

1. Betaine-aldehyde dehydrogenase, EC 1.2.1.8
   Betaine aldehyde + H2O + NAD+ → Glycine betaine + 2 H+ + NADH  (cytosol)
   Genes: UZ73_RS02790
2. SER AL, EC 4.3.1.19
   L-Serine → H+ + Pyruvate + Ammonia  (cytosol)
   Genes: ilvA
Subsystem: Glycine, serine and threonine metabolism

1. Betaine-aldehyde dehydrogenase, EC 1.2.1.8
   Betaine aldehyde + H2O + NADP+ → Glycine betaine + 2 H+ + NADPH  (cytosol)
   Genes: UZ73_RS02790
2. CHOLINE-SULFATASE-RXN, EC 3.1.6.6
   H2O + Choline sulfate → Choline + H+ + Sulfate  (cytosol)
   Genes: UZ73_RS10425
Subsystem: Alternate Carbon and Nitrogen source, Amines and Polyamines Metabolism

1. Choline dehydrogenase, EC 1.1.1.1
   Choline + NAD+ → Betaine aldehyde + H+ + NADH  (cytosol)
   Genes: UZ73_RS04060 or UZ73_RS05560
2. D amino acid oxidase, EC 1.4.3.3
   D-Alanine + H2O + O2 → Hydrogen peroxide + Ammonium + Pyruvate  (cytosol)
   Genes: UZ73_RS10650
Subsystem: Other Amino Acid Metabolism

1. Choline sulfate ABC transporter
   ATP [cytosol] + H2O [cytosol] + Choline sulfate [periplasm] → ADP [cytosol] + H+ [cytosol] + Phosphate [cytosol] + Choline sulfate [cytosol]
Subsystem: Transport, ABC system

1. DCTP deaminase, EC 3.5.4.13
   CTP + H+ + H2O → Ammonium + UTP  (cytosol)
   Genes: dcd
Subsystem: Pyrimidine metabolism

1. 1,2-Dihydroxy-1,2-dihydrophenylacetyl-CoA Hydratase/Isomerase/Ketothiolase complex
   CoA + 2 H2O + 1,2-Dihydroxy-1,2-dihydrophenylacetyl-CoA → (3S)-3-Hydroxyadipyl-CoA + Acetyl-CoA + H+ + H2  (cytosol)
   Genes: paaG and UZ73_RS06900 and pcaF
Subsystem: Phenylacetyl-CoA pathway

1. Dihydropyrimidinase (5,6-dihydrouracil), EC 3.5.2.2
   5,6-dihydrouracil + H2O → H+ + N-Carbamoyl-beta-alanine  (cytosol)
2. B-ureidopropionase, EC 3.5.1.6
   2 H+ + H2O + N-Carbamoyl-beta-alanine → Beta-Alanine + CO2 + Ammonium  (cytosol)
   Genes: UZ73_RS18210
Subsystem: Pyrimidine catabolism

1. GTP cyclohydrolase II
   GTP + 3 H2O → Formate + 2 H+ + Diphosphate + 2 5 Diamino 6 hydroxy 4 5 phosphoribosylamino pyrimidine  (cytosol)
   Genes: ribA or ribBA
2. Diaminohydroxyphosphoribosylaminopyrimidine deaminase
   H+ + H2O + 2 5 Diamino 6 hydroxy 4 5 phosphoribosylamino pyrimidine → 5-Amino-6-(5'-phosphoribosylamino)uracil + Ammonium  (cytosol)
   Genes: ribD
Subsystem: Riboflavin metabolism

1. D Fructose 1 phosphate D glyceraldehyde 3 phosphate lyase, EC 4.1.2.13
   D-Fructose 1-phosphate ⇌ Dihydroxyacetone phosphate + D-Glyceraldehyde  (cytosol)
   Genes: fba
Subsystem: Fructose and mannose metabolism

1. Formate dehydrogenase, EC 1.2.1.2
   Formate + NAD+ → CO2 + NADH  (cytosol)
   Genes: UZ73_RS12540 and fdxH and fdhE
Subsystem: Methane metabolism

1. Glycerol-3-phosphate dehydrogenase (FAD), EC 1.1.99.5
   FAD + Glycerol 3-phosphate → Dihydroxyacetone phosphate + FADH2  (cytosol)
   Genes: UZ73_RS15390
2. 3-oxoacid CoA-transferase (Succinyl-CoA: acetoacetate), EC 2.8.3.5
   Acetoacetate + Succinyl-CoA → Acetoacetyl-CoA + Succinate  (cytosol)
   Genes: UZ73_RS03180 or UZ73_RS03175 or (UZ73_RS03180 and UZ73_RS03175)
Subsystem: Central Metabolism

1. GADktpp, EC 1.1.99.3
   FAD [cytosol] + D-Gluconate [periplasm] ⇌ FADH2 [cytosol] + 2-Dehydro-D-gluconate [periplasm]
Subsystem: Glycolysis

1. Hydroxymethylglutaryl-CoA lyase, EC 4.1.3.4
   Hydroxymethylglutaryl CoA → Acetoacetate + Acetyl-CoA  (cytosol)
   Genes: UZ73_RS09510 or UZ73_RS09890
Subsystem: Terpenoid backbone biosynthesis

1. Potassium transport out via proton antiport
   Potassium [cytosol] + H+ [extracellular space] → H+ [cytosol] + Potassium [extracellular space]
   Genes: UZ73_RS01410 or UZ73_RS01390 or WP_042481176.1
Subsystem: Channel-type facilitator

1. Malonyl-CoA Decarboxylase cytoplasmic, EC 4.1.1.9
   H+ + Malonyl-CoA → Acetyl-CoA + CO2  (cytosol)
   Genes: aac(6')-31
2. PLCD
   H2O + Phosphatidyl 1D myo inositol → 1,2-Diacyl-sn-glycerol (dihexadecanoyl, n-C16:0) + H+ + 1D-myo-Inositol 1-phosphate  (cytosol)
   Genes: UZ73_RS04560
Subsystem: Fatty Acid Metabolism

1. Methylmalonate-semialdehyde dehydrogenase (propanol), EC 1.2.1.87
   CoA + NAD+ + Propanal ⇌ H+ + NADH + Propanoyl-CoA  (cytosol)
   Genes: UZ73_RS17305
Subsystem: 1 2 Propanediol Catabolism

1. Methylmalonate-semialdehyde dehydrogenase (malonic semialdehyde), EC 1.2.1.27
   CoA + Malonate semialdehyde + NAD+ → Acetyl-CoA + CO2 + NADH  (cytosol)
   Genes: UZ73_RS01345 or UZ73_RS17305
Subsystem: Inositol Metabolism

1. (S)-Methylmalonate semialdehyde:NAD+ oxidoreductase (CoA-propanoylating), EC 1.2.1.27
   CoA + NAD+ + (S)-Methylmalonate semialdehyde → CO2 + NADH + Propanoyl-CoA  (cytosol)
   Genes: UZ73_RS03225 or UZ73_RS17305
Subsystem: Propanoate metabolism

1. Ammomnium proton dissociation
   H+ + Ammonia ⇌ Ammonium  (cytosol)
   Genes: none (spontaneous)
Subsystem: Other

1. Nucleoside-triphosphatase (ATP), EC 3.6.4.9
   ATP + H2O → ADP + H+ + Phosphate  (cytosol)
   Genes: rsgA or ftsH or dnaK
2. ATP maintenance requirement, EC 3.6.1.15, 3.6.1.3, 3.6.1.5
   ATP + H2O → ADP + H+ + Phosphate  (cytosol)
   Genes: none (spontaneous)
Subsystem: Biomass and maintenance functions

1. Ornithine transport via ABC system, EC 3.6.3.21
   ATP [cytosol] + H2O [cytosol] + Ornithine [extracellular space] → ADP [cytosol] + H+ [cytosol] + Ornithine [cytosol] + Phosphate [cytosol]
   Genes: UZ73_RS10275 and hisM and UZ73_RS05185 and UZ73_RS05180
Subsystem: ORN transport

1. Ornithine transacetylase, EC 2.3.1.35
   N2-Acetyl-L-ornithine + L-Glutamate ⇌ N-Acetyl-L-glutamate + Ornithine  (cytosol)
   Genes: argJ or UZ73_RS06635
Subsystem: Amino Acid Metabolism

1. Phenylacetic acid transport via outer membrane porin
   Phenylacetic acid [extracellular space] ⇌ Phenylacetic acid [periplasm]
Subsystem: Aromatic Acid Breakdown

1. Pyruvate dehydrogenase (lipoamide), EC 1.2.4.1
   H+ + Pyruvate + Lipoamide → CO2 + S-Acetyldihydrolipoamide  (cytosol)
   Genes: aceE
2. Pyruvate dehydrogenase (dihydrolipoamide) reversible, EC 2.3.1.12
   CoA + S-Acetyldihydrolipoamide ⇌ Acetyl-CoA + Dihydrolipoamide  (cytosol)
   Genes: aceF
Subsystem: Gluconeogenesis

1. Phenylacetyl-CoA oxygenase/reductase
   H2 + O2 + Phenylacetyl-CoA → 1,2-Dihydroxy-1,2-dihydrophenylacetyl-CoA  (cytosol)
   Genes: paaB and paaA and paaE and paaD and paaC
Subsystem: Phenylalanine metabolism

1. Polyphosphate kinase
   ATP + Diphosphate → ADP + Inorganic triphosphate  (cytosol)
   Genes: ppk1 or pap
2. Polyphosphate kinase
   ATP + Phosphate → ADP + Diphosphate  (cytosol)
   Genes: pap
Subsystem: Respiration

1. Pyridoxine oxidase, EC 1.4.3.5
   O2 + Pyridoxine → Hydrogen peroxide + Pyridoxal  (cytosol)
   Genes: pdxH or UZ73_RS14645
Subsystem: Vitamin B6 metabolism

1. Succinyl-coA reductase (NADPH), EC 1.2.1.76
   H+ + NADPH + Succinyl-CoA ⇌ CoA + NADP+ + Succinic semialdehyde  (cytosol)
   Genes: UZ73_RS04190
Subsystem: Oxidoreduction of electron transfer metabolites

1. Succinate transport via ABC system
   ATP [cytosol] + H2O [cytosol] + Succinate [extracellular space] → ADP [cytosol] + H+ [cytosol] + Phosphate [cytosol] + Succinate [cytosol]
   Genes: UZ73_RS10030
Subsystem: SUCC transport

1. Hydrogen peroxide reductase (thioredoxin), EC 1.11.1.16
   Hydrogen peroxide + Reduced thioredoxin → 2 H2O + Oxidized thioredoxin  (cytosol)
   Genes: (trxA and UZ73_RS05065) or (trxA and UZ73_RS05065) or (ahpC and WP_045929651.1)
Subsystem: Cofactor and Prosthetic Group Metabolism

1. Tryptophan transaminase, EC 2.6.1.27
   2-Oxoglutarate + L-Tryptophan ⇌ L-Glutamate + Indolepyruvate  (cytosol)
   Genes: UZ73_RS18220 or UZ73_RS11505 or UZ73_RS11635 or pdxR or pdxR or UZ73_RS04320 or UZ73_RS14985
Subsystem: Tryptophan metabolism